Pantothenate and CoA biosynthesis in Chlamydomonas reinhardtii
Subsystem of Model Exported from COBRA Toolbox (arendma/COMMIT), a genome-scale metabolic model of Chlamydomonas reinhardtii. It holds 22 reactions and 19 genes.

reaction | equation | compartment | EC | gene rule | PMID
2-dehydropantoate formaldehyde-lyase (3-methyl-2-oxobutanoate-forming) | 2-Dehydropantoate <-> 3-Methyl-2-oxobutanoate + Formaldehyde | cytosol | 2.1.2.11, 4.1.2.12 | Cre12.g508550.t1.1 | -
CoA:apo-[acyl-carrier-protein] pantetheinephosphotransferase, cytosol | Apo-[acyl-carrier-protein] + CoA <-> acyl carrier protein + Adenosine 3',5'-bisphosphate | cytosol | 2.7.8.7 | (Cre01.g018500.t1.1 and Cre13.g577100.t1.2) or (Cre07.g323750.t1.1 and Cre13.g577100.t1.2) | -
CoA:apo-[acyl-carrier-protein] pantetheinephosphotransferase, chloroplast | Apo-[acyl-carrier-protein] + CoA <-> acyl carrier protein + Adenosine 3',5'-bisphosphate | chloroplast | 2.7.8.7 | (Cre01.g018500.t1.1 and Cre13.g577100.t1.2) or (Cre07.g323750.t1.1 and Cre13.g577100.t1.2) | -
Pantoate:NADP+ 2-oxidoreductase, mitochondria | NADP+ + (R)-Pantoate <-> 2-Dehydropantoate + H+ + NADPH | mitochondria | - | Cre03.g163350.t1.2 | -
Pantoate:NADP+ 2-oxidoreductase, nucleus | NADP+ + (R)-Pantoate <-> 2-Dehydropantoate + H+ + NADPH | nucleus | 1.1.1.169 | Cre03.g163350.t1.2 | -
CoA:apo-[acyl-carrier-protein] pantetheinephosphotransferase, mitochondria | Apo-[acyl-carrier-protein] + CoA <-> acyl carrier protein + Adenosine 3',5'-bisphosphate | mitochondria | - | (Cre01.g018500.t1.1 and Cre13.g577100.t1.2) or (Cre07.g323750.t1.1 and Cre13.g577100.t1.2) | -
ATP:pantothenoyl-L-cysteine 4'-phosphotransferase | N-((R)-pantothenoyl)-L-cysteine + ATP -> N-((R)-4-Phosphopantothenoyl)-L-cysteine + ADP + H+ | cytosol | 2.7.1.33 | Cre13.g572500.t1.2 or Cre13.g591400.t1.1 | -
L-cysteine carboxy-lyase | N-((R)-4-Phosphopantothenoyl)-L-cysteine + H+ -> CO2 + Pantetheine 4'-phosphate | cytosol | - | Cre10.g423450.t1.2 | -
ATP:pantetheine-4'-phosphate adenylyltransferase | ATP + 2 H+ + Pantetheine 4'-phosphate <-> Dephospho-CoA + Diphosphate | cytosol | 2.7.7.3 | Cre13.g590550.t1.1 | -
ATP:dephospho-CoA 3'-phosphotransferase | ATP + Dephospho-CoA -> ADP + CoA + H+ | cytosol | - | Cre10.g436150.t1.1 or Cre13.g586250.t1.2 | -
ATP:pantetheine 4'-phosphotransferase | ATP + Pantetheine -> ADP + H+ + Pantetheine 4'-phosphate | cytosol | 2.7.1.33, 2.7.1.34 | Cre13.g572500.t1.2 or Cre13.g591400.t1.1 | -
ATP:pantothenate 4'-phosphotransferase | ATP + (R)-Pantothenate -> D-4'-Phosphopantothenate + ADP + H+ | cytosol | - | Cre13.g572500.t1.2 or Cre13.g591400.t1.1 | -
4'-Phosphopantothenate:L-cysteine ligase | D-4'-Phosphopantothenate + ATP + L-Cysteine -> N-((R)-4-Phosphopantothenoyl)-L-cysteine + AMP + H+ + Diphosphate | cytosol | - | Cre01.g048050.t1.2 | -
4'-Phosphopantothenate:L-cysteine ligase (CTP) | D-4'-Phosphopantothenate + CTP + L-Cysteine -> N-((R)-4-Phosphopantothenoyl)-L-cysteine + CMP + H+ + Diphosphate | cytosol | - | Cre01.g048050.t1.2 | -
Pantoate:beta-alanine ligase (AMP-forming) | beta-Alanine + ATP + (R)-Pantoate -> AMP + 3 H+ + (R)-Pantothenate + Diphosphate | mitochondria | 6.3.2.1 | Cre02.g090150.t1.2 | -
pyruvate:pyruvate acetaldehydetransferase (decarboxylating), chloroplast | H+ + 2 Pyruvate -> (S)-2-Acetolactate + CO2 | chloroplast | 2.2.1.6 | Cre01.g055453.t1.1 and Cre09.g386758.t1.1 | -
2,3-Dihydroxy-3-methylbutanoate:NADP+ oxidoreductase (isomerizing), chloroplast | (S)-2-Acetolactate + H+ + NADPH -> (R)-2,3-Dihydroxy-3-methylbutanoate + NADP+ | chloroplast | 1.1.1.383, 1.1.1.86 | Cre10.g434750.t1.2 | -
pyruvate:pyruvate acetaldehydetransferase (decarboxylating), mitochondria | H+ + 2 Pyruvate -> (S)-2-Acetolactate + CO2 | mitochondria | - | Cre01.g055453.t1.1 and Cre09.g386758.t1.1 | -
2,3-Dihydroxy-3-methylbutanoate:NADP+ oxidoreductase (isomerizing), mitochondria | (S)-2-Acetolactate + H+ + NADPH -> (R)-2,3-Dihydroxy-3-methylbutanoate + NADP+ | mitochondria | - | Cre10.g434750.t1.2 | -
2,3-Dihydroxy-3-methylbutanoate hydro-lyase | (R)-2,3-Dihydroxy-3-methylbutanoate -> 3-Methyl-2-oxobutanoate + H2O | mitochondria | - | Cre03.g206600.t1.2 | -
branched-chain-amino-acid transaminase, valine forming, mitochondria | 3-Methyl-2-oxobutanoate + L-Glutamate <-> 2-Oxoglutarate + L-Valine | mitochondria | - | Cre10.g458050.t1.2 or Cre05.g245900.t1.2 | -
5,10-Methylenetetrahydrofolate:3-methyl-2-oxobutanoate hydroxymethyltransferase | 3-Methyl-2-oxobutanoate + H2O + 5,10-Methylenetetrahydrofolate -> 2-Dehydropantoate + 5,6,7,8-Tetrahydrofolate | mitochondria | 2.1.2.11 | Cre12.g508550.t1.1 | -